Pathway: 2-Oxocarboxylic acid metabolism - Vibrio atlanticus
KEGG pathway vsp01210
Organism: Vibrio atlanticus (Prokaryotes > Bacteria > other Gammaproteobacteria > Vibrio)
Projected from a reference pathway through KEGG orthologs, so not all of it need apply to this organism.
Class: Pathway map

2-Oxocarboxylic acids, also called 2-oxo acids and alpha-keto acids, are the most elementary set of metabolites that includes pyruvate (2-oxopropanoate), 2-oxobutanoate, oxaloacetate (2-oxosuccinate) and 2-oxoglutarate. This diagram illustrates the architecture of chain extension and modification reaction modules for 2-oxocarboxylic acids. The chain extension module RM001 is a tricarboxylic pathway where acetyl-CoA derived carbon is used to extend the chain length by one. The chain modification modules RM002 (including RM032) and RM033, together with a reductive amination step (RC00006 or RC00036), generate basic and branched-chain amino acids, respectively. The modification module RM030 is used in the biosynthesis of glucosinolates, a class of plant secondary metabolites, for conversion to oxime followed by addition of thio-glucose moiety. Furthermore, the chain extension from 2-oxoadipate to 2-oxosuberate is followed by coenzyme B biosynthesis in methonogenic archaea.

Valine/isoleucine biosynthesis, pyruvate => valine / 2-oxobutanoate => isoleucine (module M00019, complete in this genome):
(1) Pyruvate => (S)-2-Acetolactate. (S)-2-Acetolactate + CO2 <=> 2 Pyruvate (R00226, EC 2.2.1.6). Catalysed by acetolactate synthase I/II/III large subunit: VS_0388, VS_3143; acetolactate synthase I/III small subunit: VS_0389; acetolactate synthase II small subunit: VS_3144.
(2) (S)-2-Acetolactate <=> 3-Hydroxy-3-methyl-2-oxobutanoic acid (R05071, EC 1.1.1.86). Catalysed by ketol-acid reductoisomerase: VS_0061.
(3) 3-Hydroxy-3-methyl-2-oxobutanoic acid => (R)-2,3-Dihydroxy-3-methylbutanoate. (R)-2,3-Dihydroxy-3-methylbutanoate + NADP+ <=> 3-Hydroxy-3-methyl-2-oxobutanoic acid + NADPH + H+ (R04440, EC 1.1.1.86). Catalysed by ketol-acid reductoisomerase: VS_0061.
Alternative to steps 2-3: (S)-2-Acetolactate => (R)-2,3-Dihydroxy-3-methylbutanoate. (R)-2,3-Dihydroxy-3-methylbutanoate + NADP+ <=> (S)-2-Acetolactate + NADPH + H+ (R04439, EC 1.1.1.86). Catalysed by ketol-acid reductoisomerase: VS_0061.
(4) (R)-2,3-Dihydroxy-3-methylbutanoate => 3-Methyl-2-oxobutanoic acid. (R)-2,3-Dihydroxy-3-methylbutanoate <=> 3-Methyl-2-oxobutanoic acid + H2O (R04441, EC 4.2.1.9). Catalysed by dihydroxy-acid dehydratase: VS_3146.
(5) 3-Methyl-2-oxobutanoic acid <=> L-Valine. L-Valine + 2-Oxoglutarate <=> 3-Methyl-2-oxobutanoic acid + L-Glutamate (R01214, EC 2.6.1.42). Catalysed by branched-chain amino acid aminotransferase: VS_3145.
(6) New starting compound: 2-Oxobutanoate => (S)-2-Aceto-2-hydroxybutanoate. Pyruvate + 2-Oxobutanoate <=> (S)-2-Aceto-2-hydroxybutanoate + CO2 (R08648, EC 2.2.1.6). Catalysed by acetolactate synthase I/II/III large subunit: VS_0388, VS_3143; acetolactate synthase I/III small subunit: VS_0389; acetolactate synthase II small subunit: VS_3144.
(7) (S)-2-Aceto-2-hydroxybutanoate <=> (R)-3-Hydroxy-3-methyl-2-oxopentanoate (R05069, EC 1.1.1.86). Catalysed by ketol-acid reductoisomerase: VS_0061.
(8) (R)-3-Hydroxy-3-methyl-2-oxopentanoate => (R)-2,3-Dihydroxy-3-methylpentanoate. (R)-2,3-Dihydroxy-3-methylpentanoate + NADP+ <=> (R)-3-Hydroxy-3-methyl-2-oxopentanoate + NADPH + H+ (R05068, EC 1.1.1.86). Catalysed by ketol-acid reductoisomerase: VS_0061.
(9) (R)-2,3-Dihydroxy-3-methylpentanoate => (S)-3-Methyl-2-oxopentanoic acid. (R)-2,3-Dihydroxy-3-methylpentanoate <=> (S)-3-Methyl-2-oxopentanoic acid + H2O (R05070, EC 4.2.1.9). Catalysed by dihydroxy-acid dehydratase: VS_3146.
(10) (S)-3-Methyl-2-oxopentanoic acid <=> L-Isoleucine. L-Isoleucine + 2-Oxoglutarate <=> (S)-3-Methyl-2-oxopentanoic acid + L-Glutamate (R02199, EC 2.6.1.42). Catalysed by branched-chain amino acid aminotransferase: VS_3145.

Citrate cycle, first carbon oxidation, oxaloacetate => 2-oxoglutarate (module M00010, complete in this genome):
(1) Oxaloacetate + Acetyl-CoA => Citrate. Citrate + CoA <=> Acetyl-CoA + H2O + Oxaloacetate (R00351, EC 2.3.3.1, 2.3.3.5). Catalysed by citrate synthase: VS_2249; 2-methylcitrate synthase: VS_1344.
(2) Citrate => Isocitrate. Citrate <=> cis-Aconitate + H2O (R01325, EC 4.2.1.3). Catalysed by aconitate hydratase 2 / 2-methylisocitrate dehydratase: VS_2522. Then: Isocitrate <=> cis-Aconitate + H2O (R01900, EC 4.2.1.3). Catalysed by aconitate hydratase 2 / 2-methylisocitrate dehydratase: VS_2522. Alternatively: Citrate <=> Isocitrate (R01324, EC 4.2.1.3). Catalysed by aconitate hydratase 2 / 2-methylisocitrate dehydratase: VS_2522.
(3) Isocitrate => 2-Oxoglutarate. Isocitrate + NADP+ <=> Oxalosuccinate + NADPH + H+ (R01899, EC 1.1.1.42). Catalysed by isocitrate dehydrogenase: VS_1071. Then: Oxalosuccinate <=> 2-Oxoglutarate + CO2 (R00268, EC 1.1.1.42). Catalysed by isocitrate dehydrogenase: VS_1071. Alternatively: Isocitrate + NADP+ <=> 2-Oxoglutarate + CO2 + NADPH + H+ (R00267, EC 1.1.1.42). Catalysed by isocitrate dehydrogenase: VS_1071.

Ornithine biosynthesis, glutamate => ornithine (module M00028, complete in this genome):
(1) L-Glutamate => N-Acetyl-L-glutamate. Acetyl-CoA + L-Glutamate <=> CoA + N-Acetyl-L-glutamate (R00259, EC 2.3.1.1). Catalysed by argininosuccinate lyase / amino-acid N-acetyltransferase: VS_2885; amino-acid N-acetyltransferase: VS_0678; N-acetylglutamate synthase: VS_1588.
(2) N-Acetyl-L-glutamate => N-Acetyl-L-glutamate 5-phosphate. ATP + N-Acetyl-L-glutamate <=> ADP + N-Acetyl-L-glutamate 5-phosphate (R02649, EC 2.7.2.8). Catalysed by acetylglutamate kinase: VS_2887.
(3) N-Acetyl-L-glutamate 5-phosphate => N-Acetyl-L-glutamate 5-semialdehyde. N-Acetyl-L-glutamate 5-semialdehyde + Orthophosphate + NADP+ <=> N-Acetyl-L-glutamate 5-phosphate + NADPH + H+ (R03443, EC 1.2.1.38). Catalysed by N-acetyl-gamma-glutamyl-phosphate reductase: VS_2888.
(4) N-Acetyl-L-glutamate 5-semialdehyde => N-Acetylornithine. N-Acetylornithine + 2-Oxoglutarate <=> N-Acetyl-L-glutamate 5-semialdehyde + L-Glutamate (R02283, EC 2.6.1.11). Catalysed by acetylornithine/N-succinyldiaminopimelate aminotransferase: VS_2861.
(5) N-Acetylornithine => L-Ornithine. N-Acetylornithine + H2O <=> Acetate + L-Ornithine (R00669, EC 3.5.1.16). Catalysed by acetylornithine deacetylase: VS_2889.

Leucine biosynthesis, 2-oxoisovalerate => 2-oxoisocaproate (module M00432, complete in this genome):
(1) 3-Methyl-2-oxobutanoic acid + Acetyl-CoA => alpha-Isopropylmalate. alpha-Isopropylmalate + CoA <=> Acetyl-CoA + 3-Methyl-2-oxobutanoic acid + H2O (R01213, EC 2.3.3.13). Catalysed by 2-isopropylmalate synthase: VS_0380.
(2) alpha-Isopropylmalate => (2R,3S)-3-Isopropylmalate. alpha-Isopropylmalate <=> 2-Isopropylmaleate + H2O (R03968, EC 4.2.1.33). Catalysed by 3-isopropylmalate/(R)-2-methylmalate dehydratase large subunit: VS_0378; 3-isopropylmalate/(R)-2-methylmalate dehydratase small subunit: VS_0377. Then: (2R,3S)-3-Isopropylmalate <=> 2-Isopropylmaleate + H2O (R04001, EC 4.2.1.33). Catalysed by 3-isopropylmalate/(R)-2-methylmalate dehydratase large subunit: VS_0378; 3-isopropylmalate/(R)-2-methylmalate dehydratase small subunit: VS_0377.
(3) (2R,3S)-3-Isopropylmalate => 4-Methyl-2-oxopentanoate. (2R,3S)-3-Isopropylmalate + NAD+ <=> (2S)-2-Isopropyl-3-oxosuccinate + NADH + H+ (R04426, EC 1.1.1.85). Catalysed by 3-isopropylmalate dehydrogenase: VS_0379. Then: 4-Methyl-2-oxopentanoate + CO2 <=> (2S)-2-Isopropyl-3-oxosuccinate (R01652). Non-enzymatic.

Ectoine biosynthesis, aspartate => ectoine (module M00033, complete in this genome):
(1) L-Aspartate => 4-Phospho-L-aspartate. ATP + L-Aspartate <=> ADP + 4-Phospho-L-aspartate (R00480, EC 2.7.2.4). Catalysed by aspartate kinase: VS_0316, VS_2582, VS_II0069.
(2) 4-Phospho-L-aspartate => L-Aspartate 4-semialdehyde. L-Aspartate 4-semialdehyde + Orthophosphate + NADP+ <=> 4-Phospho-L-aspartate + NADPH + H+ (R02291, EC 1.2.1.11). Catalysed by aspartate-semialdehyde dehydrogenase: VS_0901, VS_0955.
(3) L-Aspartate 4-semialdehyde => L-2,4-Diaminobutanoate. L-Glutamate + L-Aspartate 4-semialdehyde <=> 2-Oxoglutarate + L-2,4-Diaminobutanoate (R06977, EC 2.6.1.76). Catalysed by diaminobutyrate-2-oxoglutarate transaminase: VS_1947, VS_II0067.
(4) L-2,4-Diaminobutanoate => N(gamma)-Acetyldiaminobutyrate. L-2,4-Diaminobutanoate + Acetyl-CoA <=> N(gamma)-Acetyldiaminobutyrate + CoA (R06978, EC 2.3.1.178). Catalysed by L-2,4-diaminobutyric acid acetyltransferase: VS_II0066.
(5) N(gamma)-Acetyldiaminobutyrate => Ectoine. N(gamma)-Acetyldiaminobutyrate <=> H2O + Ectoine (R06979, EC 4.2.1.108). Catalysed by L-ectoine synthase: VS_II0068.

Isoleucine biosynthesis, pyruvate => 2-oxobutanoate (module M00535, partly present):
(1) Pyruvate => (R)-2-Methylmalate. Reaction R07399. No gene is listed for this step.
(2) (R)-2-Methylmalate => 2-Methylmaleate. (R)-2-Methylmalate <=> 2-Methylmaleate + H2O (R03896, EC 4.2.1.35). Catalysed by 3-isopropylmalate/(R)-2-methylmalate dehydratase large subunit: VS_0378; 3-isopropylmalate/(R)-2-methylmalate dehydratase small subunit: VS_0377.
(3) 2-Methylmaleate => D-erythro-3-Methylmalate. 2-Methylmaleate + H2O <=> D-erythro-3-Methylmalate (R03898, EC 4.2.1.35). Catalysed by 3-isopropylmalate/(R)-2-methylmalate dehydratase large subunit: VS_0378; 3-isopropylmalate/(R)-2-methylmalate dehydratase small subunit: VS_0377.
(4) D-erythro-3-Methylmalate => 2-Oxobutanoate. 2-Oxobutanoate + CO2 + NADH + H+ <=> D-erythro-3-Methylmalate + NAD+ (R00994, EC 1.1.1.85). Catalysed by 3-isopropylmalate dehydrogenase: VS_0379.

Further reactions:
2-Oxoglutarate <=> L-Glutamate. L-Alanine + 2-Oxoglutarate <=> Pyruvate + L-Glutamate (R00258, EC 2.6.1.2). Catalysed by alanine-synthesizing transaminase: VS_2193.
Links 2-Oxoglutarate + L-Phenylalanine and L-Glutamate + Phenylpyruvate. L-Phenylalanine + 2-Oxoglutarate <=> Phenylpyruvate + L-Glutamate (R00694, EC 2.6.1.1). Catalysed by aspartate aminotransferase: VS_II0715.
Links 2-Oxoglutarate + L-Tyrosine and L-Glutamate + 3-(4-Hydroxyphenyl)pyruvate. L-Tyrosine + 2-Oxoglutarate <=> 3-(4-Hydroxyphenyl)pyruvate + L-Glutamate (R00734, EC 2.6.1.1). Catalysed by aspartate aminotransferase: VS_II0715.
2-Oxoglutarate => Succinyl-CoA. 2-Oxoglutarate + CoA + NAD+ <=> Succinyl-CoA + CO2 + NADH + H+ (R08549, EC 1.2.1.105). Catalysed by 2-oxoglutarate dehydrogenase E1 component: VS_2243; dihydrolipoyl dehydrogenase: VS_2540, VS_2881; 2-oxoglutarate dehydrogenase E2 component (dihydrolipoamide succinyltransferase): VS_2242.
2-Oxoadipate => Glutaryl-CoA. 2-Oxoadipate + CoA + NAD+ <=> Glutaryl-CoA + CO2 + NADH + H+ (R01933, EC 1.2.1.-). Catalysed by dihydrolipoyl dehydrogenase: VS_2540, VS_2881; 2-oxoglutarate dehydrogenase E2 component (dihydrolipoamide succinyltransferase): VS_2242.
2-Oxoadipate <=> L-2-Aminoadipate. L-2-Aminoadipate + 2-Oxoglutarate <=> 2-Oxoadipate + L-Glutamate (R01939, EC 2.6.1.39). Catalysed by 2-aminoadipate transaminase: VS_II1403.
Pyruvate => Acetyl-CoA. Pyruvate + CoA + NAD+ <=> Acetyl-CoA + CO2 + NADH + H+ (R00209, EC 1.2.1.104). Catalysed by pyruvate dehydrogenase E1 component: VS_2542; dihydrolipoyl dehydrogenase: VS_2540, VS_2881; pyruvate dehydrogenase E2 component (dihydrolipoyllysine-residue acetyltransferase): VS_2541.
3-Methyl-2-oxobutanoic acid => 2-Methylpropanoyl-CoA. 3-Methyl-2-oxobutanoic acid + CoA + NAD+ <=> 2-Methylpropanoyl-CoA + CO2 + NADH + H+ (R01210, EC 1.2.1.25). Catalysed by dihydrolipoyl dehydrogenase: VS_2540, VS_2881.
2-Oxobutanoate <=> (S)-2-Aminobutanoate. (S)-2-Aminobutanoate + 2-Oxoglutarate <=> 2-Oxobutanoate + L-Glutamate (R10991, EC 2.6.1.42). Catalysed by branched-chain amino acid aminotransferase: VS_3145.
(S)-3-Methyl-2-oxopentanoic acid => (S)-2-Methylbutanoyl-CoA. (S)-3-Methyl-2-oxopentanoic acid + CoA + NAD+ <=> (S)-2-Methylbutanoyl-CoA + CO2 + NADH + H+ (R03171, EC 1.2.1.25). Catalysed by dihydrolipoyl dehydrogenase: VS_2540, VS_2881.
Oxaloacetate <=> L-Aspartate. L-Aspartate + 2-Oxoglutarate <=> Oxaloacetate + L-Glutamate (R00355, EC 2.6.1.1). Catalysed by aspartate aminotransferase: VS_II0715.
alpha-Isopropylmalate => (2R,3S)-3-Isopropylmalate. (2R,3S)-3-Isopropylmalate <=> alpha-Isopropylmalate (R10170, EC 4.2.1.33). Catalysed by 3-isopropylmalate/(R)-2-methylmalate dehydratase large subunit: VS_0378; 3-isopropylmalate/(R)-2-methylmalate dehydratase small subunit: VS_0377.
(2R,3S)-3-Isopropylmalate => 4-Methyl-2-oxopentanoate. (2R,3S)-3-Isopropylmalate + NAD+ <=> 4-Methyl-2-oxopentanoate + CO2 + NADH + H+ (R10052, EC 1.1.1.85). Catalysed by 3-isopropylmalate dehydrogenase: VS_0379.
4-Methyl-2-oxopentanoate <=> L-Leucine. L-Leucine + 2-Oxoglutarate <=> 4-Methyl-2-oxopentanoate + L-Glutamate (R01090, EC 2.6.1.42). Catalysed by branched-chain amino acid aminotransferase: VS_3145.
4-Methyl-2-oxopentanoate => 3-Methylbutanoyl-CoA. 4-Methyl-2-oxopentanoate + CoA + NAD+ <=> 3-Methylbutanoyl-CoA + CO2 + NADH + H+ (R01651, EC 1.2.1.25). Catalysed by dihydrolipoyl dehydrogenase: VS_2540, VS_2881.
L-Alanine <=> Pyruvate. L-Alanine + Glyoxylate <=> Pyruvate + Glycine (R00369, EC 2.6.1.44, 2.6.1.-). Catalysed by alanine-glyoxylate transaminase / serine-glyoxylate transaminase / serine-pyruvate transaminase: VS_0318; 2-aminoadipate transaminase: VS_II1403.
2-(2'-Methylthio)ethylmalic acid <=> 3-(2'-Methylthio)ethylmalic acid (R08620, EC 4.2.1.170). Catalysed by 3-isopropylmalate/(R)-2-methylmalate dehydratase large subunit: VS_0378.
Links 2-Oxo-5-methylthiopentanoic acid and Homomethionine. 2-Oxo-5-methylthiopentanoic acid + L-Amino acid <=> Homomethionine + 2-Oxo acid (R08622, EC 2.6.1.-). Catalysed by branched-chain amino acid aminotransferase: VS_3145.
2-(3'-Methylthio)propylmalic acid <=> 3-(3'-Methylthio)propylmalic acid (R08624, EC 4.2.1.170). Catalysed by 3-isopropylmalate/(R)-2-methylmalate dehydratase large subunit: VS_0378.
Links 2-Oxo-6-methylthiohexanoic acid and Dihomomethionine. 2-Oxo-6-methylthiohexanoic acid + L-Amino acid <=> Dihomomethionine + 2-Oxo acid (R08626, EC 2.6.1.-). Catalysed by branched-chain amino acid aminotransferase: VS_3145.
2-(4'-Methylthio)butylmalic acid <=> 3-(4'-Methylthio)butylmalic acid (R08628, EC 4.2.1.170). Catalysed by 3-isopropylmalate/(R)-2-methylmalate dehydratase large subunit: VS_0378.
2-(5'-Methylthio)pentylmalic acid <=> 3-(5'-Methylthio)pentylmalic acid (R08634, EC 4.2.1.170). Catalysed by 3-isopropylmalate/(R)-2-methylmalate dehydratase large subunit: VS_0378.
2-(6'-Methylthio)hexylmalic acid <=> 3-(6'-Methylthio)hexylmalic acid (R08641, EC 4.2.1.170). Catalysed by 3-isopropylmalate/(R)-2-methylmalate dehydratase large subunit: VS_0378.
2-(7'-Methylthio)heptylmalic acid <=> 3-(7'-Methylthio)heptylmalic acid (R08645, EC 4.2.1.170). Catalysed by 3-isopropylmalate/(R)-2-methylmalate dehydratase large subunit: VS_0378.

Modules complete in this genome:
Valine/isoleucine biosynthesis, pyruvate => valine / 2-oxobutanoate => isoleucine (M00019)
Ornithine biosynthesis, glutamate => ornithine (M00028)
Ectoine biosynthesis, aspartate => ectoine (M00033)
Citrate cycle, first carbon oxidation, oxaloacetate => 2-oxoglutarate (M00010)
Citrate cycle, second carbon oxidation, 2-oxoglutarate => oxaloacetate (M00011)
Leucine biosynthesis, 2-oxoisovalerate => 2-oxoisocaproate (M00432)
Pyruvate oxidation, pyruvate => acetyl-CoA (M00307)
